One subsystem of L_lactis_NZ9000 (DriesClose/Validation-PaRMMoSaHN), a genome-scale metabolic model of an organism or community that the file does not name: 3 reactions and 17 genes.

1. ATP phosphohydrolase (protein-secreting), EC 7.1.2.2, 3.6.3.14
   H2O + ATP → Phosphate + H+ + ADP  (cytosol)
   Genes: (KDHFCO_10065 and KDHFCO_10075) or KDHFCO_01420 or KDHFCO_01425 or KDHFCO_01725 or KDHFCO_01730 or KDHFCO_06260 or KDHFCO_06265 or KDHFCO_06510 or KDHFCO_08035 or KDHFCO_08250 or KDHFCO_08415 or KDHFCO_09605 or KDHFCO_09810 or KDHFCO_09815 or KDHFCO_10050 or KDHFCO_10265

2. F(1)-ATPase, EC 7.1.2.2, 3.6.3.14
   Phosphate [cytosol] + ADP [cytosol] + 4 H+ [extracellular space] → H2O [cytosol] + 3 H+ [cytosol] + ATP [cytosol]
   Genes: KDHFCO_10065 and KDHFCO_10075

3. ATP synthase (three protons for one ATP), EC 7.1.2.2, 3.6.3.14
   H2O [cytosol] + 2 H+ [cytosol] + ATP [cytosol] → Phosphate [cytosol] + ADP [cytosol] + 3 H+ [extracellular space]
   Genes: KDHFCO_10065 and KDHFCO_10075

Subsystem: ATP biosynthesis